BiGGr 511693_15: Transport (part 2 of 2)
Organism: Escherichia coli BL21 (genome 511693.15)
132 reactions and 106 genes.
The model file names no subsystems; reactions are grouped by the subsystem or pathway that their identifiers have in BiGG, VMH, KEGG or MetaCyc, so a group may be only a fragment of its pathway.

73. Phosphatidylglycerophosphate transport via ABC system (n-C16:1, periplasm) (__Ecoli_panGEMs__PGP161abcpp)
   ATP(4-) [cytosol] + H2O [cytosol] + Phosphatidylglycerophosphate (dihexadec-9-enoyl, n-C16:1) [cytosol] → ADP(3-) [cytosol] + hydron [cytosol] + Phosphatidylglycerophosphate (dihexadec-9-enoyl, n-C16:1) [periplasm] + phosphate [cytosol]
   Genes: HBIDNICO_00906

74. Phosphatidylglycerophosphate transport via ABC system (n-C18:1, periplasm) (__Ecoli_panGEMs__PGP181abcpp)
   ATP(4-) [cytosol] + H2O [cytosol] + Phosphatidylglycerophosphate (dioctadec-11-enoyl, n-C18:1) [cytosol] → ADP(3-) [cytosol] + hydron [cytosol] + Phosphatidylglycerophosphate (dioctadec-11-enoyl, n-C18:1) [periplasm] + phosphate [cytosol]
   Genes: HBIDNICO_00906

75. Phosphatidate transport via ABC system (n-C12:0, periplasm) (__Ecoli_panGEMs__PA120abcpp)
   ATP(4-) [cytosol] + H2O [cytosol] + 1,2-didodecanoyl-sn-glycerol 3-phosphate [cytosol] → ADP(3-) [cytosol] + hydron [cytosol] + 1,2-didodecanoyl-sn-glycerol 3-phosphate [periplasm] + phosphate [cytosol]
   Genes: HBIDNICO_00906

76. Phosphatidate transport via ABC system (n-C18:1, periplasm) (__Ecoli_panGEMs__PA181abcpp)
   ATP(4-) [cytosol] + H2O [cytosol] + 1,2-dioctadec-11-enoyl-sn-glycerol 3-phosphate [cytosol] → ADP(3-) [cytosol] + hydron [cytosol] + 1,2-dioctadec-11-enoyl-sn-glycerol 3-phosphate [periplasm] + phosphate [cytosol]
   Genes: HBIDNICO_00906

77. 2-Acyl-sn-glycero-3-phosphoglycerol (n-C14:0) transporter via facilitated diffusion (periplasm) (__Ecoli_panGEMs__2AGPG140tipp)
   2-Acyl-sn-glycero-3-phosphoglycerol (n-C14:0) [periplasm] → 2-Acyl-sn-glycero-3-phosphoglycerol (n-C14:0) [cytosol]
   Genes: HBIDNICO_02676

78. 2-Acyl-sn-glycero-3-phosphoglycerol (n-C16:0) transporter via facilitated diffusion (periplasm) (__Ecoli_panGEMs__2AGPG160tipp)
   2-Acyl-sn-glycero-3-phosphoglycerol (n-C16:0) [periplasm] → 2-Acyl-sn-glycero-3-phosphoglycerol (n-C16:0) [cytosol]
   Genes: HBIDNICO_02676

79. Phosphatidylglycerol transport via ABC system (n-C16:0, periplasm) (__Ecoli_panGEMs__PG160abcpp)
   ATP(4-) [cytosol] + H2O [cytosol] + Phosphatidylglycerol (dihexadecanoyl, n-C16:0) [cytosol] → ADP(3-) [cytosol] + hydron [cytosol] + Phosphatidylglycerol (dihexadecanoyl, n-C16:0) [periplasm] + phosphate [cytosol]
   Genes: HBIDNICO_00906

80. Phosphatidylglycerophosphate transport via ABC system (n-C14:0, periplasm) (__Ecoli_panGEMs__PGP140abcpp)
   ATP(4-) [cytosol] + H2O [cytosol] + Phosphatidylglycerophosphate (ditetradecanoyl, n-C14:0) [cytosol] → ADP(3-) [cytosol] + hydron [cytosol] + Phosphatidylglycerophosphate (ditetradecanoyl, n-C14:0) [periplasm] + phosphate [cytosol]
   Genes: HBIDNICO_00906

81. Maltohexaose transport via diffusion (extracellular to periplasm) irreversible (__Ecoli_panGEMs__MALTHXtexi)
   Maltohexaose [extracellular space] → Maltohexaose [periplasm]
   Genes: HBIDNICO_03936

82. Maltohexaose transport via ABC system (periplasm) (__Ecoli_panGEMs__MALTHXabcpp)
   ATP(4-) [cytosol] + H2O [cytosol] + Maltohexaose [periplasm] → ADP(3-) [cytosol] + hydron [cytosol] + Maltohexaose [cytosol] + phosphate [cytosol]
   Genes: HBIDNICO_03933 and HBIDNICO_03931 and HBIDNICO_03932 and HBIDNICO_03935

83. 2,3-diaminopropionate transport via diffusion (__Ecoli_panGEMs__23DAPPAtex)
   2,3-diaminopropionate [extracellular space] ⇌ 2,3-diaminopropionate [periplasm]
   Genes: HBIDNICO_00244 or HBIDNICO_00921 or HBIDNICO_01343 or HBIDNICO_02106

84. Murein polymerizing transglycosylase (__Ecoli_panGEMs__MPTG)
   2 undecaprenyldiphospho-N-acetyl-(N-acetylglucosaminyl)muramoyl-L-alanyl-D-gamma-glutamyl-meso-2,6-diaminopimeloyl-D-alanyl-D-alanine(4-) [cytosol] → 2 hydron [cytosol] + Two linked disacharide pentapeptide murein units (uncrosslinked, middle of chain) [periplasm] + 2 ditrans,polycis-undecaprenyl diphosphate(3-) [cytosol]
   Genes: (HBIDNICO_01055 and HBIDNICO_00088 and HBIDNICO_03058) or (HBIDNICO_03243 and HBIDNICO_01055 and HBIDNICO_00088) or (HBIDNICO_02385 and HBIDNICO_01055 and HBIDNICO_00088) or (HBIDNICO_00146 and HBIDNICO_01055 and HBIDNICO_00088)

85. Murein polymerizing transglycosylase 2 (three linked units) (__Ecoli_panGEMs__MPTG2)
   Two linked disacharide pentapeptide murein units (uncrosslinked, middle of chain) [periplasm] + undecaprenyldiphospho-N-acetyl-(N-acetylglucosaminyl)muramoyl-L-alanyl-D-gamma-glutamyl-meso-2,6-diaminopimeloyl-D-alanyl-D-alanine(4-) [cytosol] → hydron [cytosol] + Three linked disacharide pentapeptide murein units (uncrosslinked, middle of chain) [periplasm] + ditrans,polycis-undecaprenyl diphosphate(3-) [cytosol]
   Genes: (HBIDNICO_00146 and HBIDNICO_01055 and HBIDNICO_00088) or (HBIDNICO_01055 and HBIDNICO_00088 and HBIDNICO_03058) or (HBIDNICO_03243 and HBIDNICO_01055 and HBIDNICO_00088) or (HBIDNICO_02385 and HBIDNICO_01055 and HBIDNICO_00088)

86. glucose transport via diffusion (extracellular to periplasm) (GLCtex:2)
   D-glucopyranose [extracellular space] ⇌ D-glucopyranose [periplasm]
   Genes: HBIDNICO_00244 or HBIDNICO_00921 or HBIDNICO_01343 or HBIDNICO_02106

87. Core oligosaccharide lipid A transport via ABC system (periplasm) (__Ecoli_panGEMs__COLIPAabcpp)
   ATP(4-) [cytosol] + Core oligosaccharide lipid A [cytosol] + H2O [cytosol] → ADP(3-) [cytosol] + Core oligosaccharide lipid A [periplasm] + hydron [cytosol] + phosphate [cytosol]
   Genes: HBIDNICO_00906

88. Core oligosaccharide lipid A transport via ABC system (periplasm to extracellular) (__Ecoli_panGEMs__COLIPAabctex)
   ATP(4-) [cytosol] + Core oligosaccharide lipid A [periplasm] + H2O [cytosol] → ADP(3-) [cytosol] + Core oligosaccharide lipid A [extracellular space] + hydron [cytosol] + phosphate [cytosol]
   Genes: HBIDNICO_00603 and HBIDNICO_03050 and HBIDNICO_04167 and HBIDNICO_03051 and HBIDNICO_03049 and HBIDNICO_00056 and HBIDNICO_04166

89. Phosphatidylethanolamine transport via ABC system (n-C14:1, periplasm) (__Ecoli_panGEMs__PE141abcpp)
   ATP(4-) [cytosol] + H2O [cytosol] + Phosphatidylethanolamine (ditetradec-7-enoyl, n-C14:1) [cytosol] → ADP(3-) [cytosol] + hydron [cytosol] + Phosphatidylethanolamine (ditetradec-7-enoyl, n-C14:1) [periplasm] + phosphate [cytosol]
   Genes: HBIDNICO_00906

90. Phosphatidylethanolamine transport via ABC system (n-C16:1, periplasm) (__Ecoli_panGEMs__PE161abcpp)
   ATP(4-) [cytosol] + H2O [cytosol] + Phosphatidylethanolamine (dihexadec-9enoyl, n-C16:1) [cytosol] → ADP(3-) [cytosol] + hydron [cytosol] + Phosphatidylethanolamine (dihexadec-9enoyl, n-C16:1) [periplasm] + phosphate [cytosol]
   Genes: HBIDNICO_00906

91. Phosphatidylglycerol transport via ABC system (n-C14:0, periplasm) (__Ecoli_panGEMs__PG140abcpp)
   ATP(4-) [cytosol] + H2O [cytosol] + Phosphatidylglycerol (ditetradecanoyl, n-C14:0) [cytosol] → ADP(3-) [cytosol] + hydron [cytosol] + Phosphatidylglycerol (ditetradecanoyl, n-C14:0) [periplasm] + phosphate [cytosol]
   Genes: HBIDNICO_00906

92. Phosphatidylglycerol transport via ABC system (n-C14:1, periplasm) (__Ecoli_panGEMs__PG141abcpp)
   ATP(4-) [cytosol] + H2O [cytosol] + Phosphatidylglycerol (ditetradec-7-enoyl, n-C14:1) [cytosol] → ADP(3-) [cytosol] + hydron [cytosol] + Phosphatidylglycerol (ditetradec-7-enoyl, n-C14:1) [periplasm] + phosphate [cytosol]
   Genes: HBIDNICO_00906

93. Phosphatidylglycerol transport via ABC system (n-C18:0, periplasm) (__Ecoli_panGEMs__PG180abcpp)
   ATP(4-) [cytosol] + H2O [cytosol] + Phosphatidylglycerol (dioctadecanoyl, n-C18:0) [cytosol] → ADP(3-) [cytosol] + hydron [cytosol] + Phosphatidylglycerol (dioctadecanoyl, n-C18:0) [periplasm] + phosphate [cytosol]
   Genes: HBIDNICO_00906

94. Phosphatidylglycerol transport via ABC system (n-C18:1, periplasm) (__Ecoli_panGEMs__PG181abcpp)
   ATP(4-) [cytosol] + H2O [cytosol] + Phosphatidylglycerol (dioctadec-11-enoyl, n-C18:1) [cytosol] → ADP(3-) [cytosol] + hydron [cytosol] + Phosphatidylglycerol (dioctadec-11-enoyl, n-C18:1) [periplasm] + phosphate [cytosol]
   Genes: HBIDNICO_00906

95. Phosphatidylglycerophosphate transport via ABC system (n-C14:1, periplasm) (__Ecoli_panGEMs__PGP141abcpp)
   ATP(4-) [cytosol] + H2O [cytosol] + Phosphatidylglycerophosphate (ditetradec-7-enoyl, n-C14:1) [cytosol] → ADP(3-) [cytosol] + hydron [cytosol] + Phosphatidylglycerophosphate (ditetradec-7-enoyl, n-C14:1) [periplasm] + phosphate [cytosol]
   Genes: HBIDNICO_00906

96. Phosphatidylglycerophosphate transport via ABC system (n-C16:0, periplasm) (__Ecoli_panGEMs__PGP160abcpp)
   ATP(4-) [cytosol] + H2O [cytosol] + Phosphatidylglycerophosphate (dihexadecanoyl, n-C16:0) [cytosol] → ADP(3-) [cytosol] + hydron [cytosol] + Phosphatidylglycerophosphate (dihexadecanoyl, n-C16:0) [periplasm] + phosphate [cytosol]
   Genes: HBIDNICO_00906

97. Phosphatidylglycerophosphate transport via ABC system (n-C18:0, periplasm) (__Ecoli_panGEMs__PGP180abcpp)
   ATP(4-) [cytosol] + H2O [cytosol] + Phosphatidylglycerophosphate (dioctadecanoyl, n-C18:0) [cytosol] → ADP(3-) [cytosol] + hydron [cytosol] + Phosphatidylglycerophosphate (dioctadecanoyl, n-C18:0) [periplasm] + phosphate [cytosol]
   Genes: HBIDNICO_00906

98. Phosphatidylglycerol transport via ABC system (n-C12:0, periplasm) (__Ecoli_panGEMs__PG120abcpp)
   ATP(4-) [cytosol] + H2O [cytosol] + Phosphatidylglycerol (didodecanoyl, n-C12:0) [cytosol] → ADP(3-) [cytosol] + hydron [cytosol] + Phosphatidylglycerol (didodecanoyl, n-C12:0) [periplasm] + phosphate [cytosol]
   Genes: HBIDNICO_00906

99. Phosphatidylethanolamine transport via ABC system (n-C14:0, periplasm) (__Ecoli_panGEMs__PE140abcpp)
   ATP(4-) [cytosol] + H2O [cytosol] + Phosphatidylethanolamine (ditetradecanoyl, n-C14:0) [cytosol] → ADP(3-) [cytosol] + hydron [cytosol] + Phosphatidylethanolamine (ditetradecanoyl, n-C14:0) [periplasm] + phosphate [cytosol]
   Genes: HBIDNICO_00906

100. 2-Acyl-sn-glycero-3-phosphoethanolamine (n-C14:1) transporter via facilitated diffusion (periplasm) (__Ecoli_panGEMs__2AGPE141tipp)
   2-Acyl-sn-glycero-3-phosphoethanolamine (n-C14:1) [periplasm] → 2-Acyl-sn-glycero-3-phosphoethanolamine (n-C14:1) [cytosol]
   Genes: HBIDNICO_02676

101. 2-Acyl-sn-glycero-3-phosphoethanolamine (n-C16:1) transporter via facilitated diffusion (periplasm) (__Ecoli_panGEMs__2AGPE161tipp)
   2-Acyl-sn-glycero-3-phosphoethanolamine (n-C16:1) [periplasm] → 2-Acyl-sn-glycero-3-phosphoethanolamine (n-C16:1) [cytosol]
   Genes: HBIDNICO_02676

102. 2-Acyl-sn-glycero-3-phosphatidate (n-C16:1) transporter via facilitated diffusion (periplasm) (__Ecoli_panGEMs__2AGPA161tipp)
   2-hexadec-9-enoyl-sn-glycerol 3-phosphate [periplasm] → 2-hexadec-9-enoyl-sn-glycerol 3-phosphate [cytosol]
   Genes: HBIDNICO_02676

103. 2-Acyl-sn-glycero-3-phosphatidate (n-C18:1) transporter via facilitated diffusion (periplasm) (__Ecoli_panGEMs__2AGPA181tipp)
   2-octadec-11-enoyl-sn-glycerol 3-phosphate [periplasm] → 2-octadec-11-enoyl-sn-glycerol 3-phosphate [cytosol]
   Genes: HBIDNICO_02676

104. 2-Acyl-sn-glycero-3-phosphoglycerol (n-C12:0) transporter via facilitated diffusion (periplasm) (__Ecoli_panGEMs__2AGPG120tipp)
   2-Acyl-sn-glycero-3-phosphoglycerol (n-C12:0) [periplasm] → 2-Acyl-sn-glycero-3-phosphoglycerol (n-C12:0) [cytosol]
   Genes: HBIDNICO_02676

105. Phosphatidate transport via ABC system (n-C14:1, periplasm) (__Ecoli_panGEMs__PA141abcpp)
   ATP(4-) [cytosol] + H2O [cytosol] + 1,2-ditetradec-7-enoyl-sn-glycerol 3-phosphate [cytosol] → ADP(3-) [cytosol] + hydron [cytosol] + 1,2-ditetradec-7-enoyl-sn-glycerol 3-phosphate [periplasm] + phosphate [cytosol]
   Genes: HBIDNICO_00906

106. Phosphatidate transport via ABC system (n-C16:1, periplasm) (__Ecoli_panGEMs__PA161abcpp)
   ATP(4-) [cytosol] + H2O [cytosol] + 1,2-dihexadec-9-enoyl-sn-glycerol 3-phosphate [cytosol] → ADP(3-) [cytosol] + hydron [cytosol] + 1,2-dihexadec-9-enoyl-sn-glycerol 3-phosphate [periplasm] + phosphate [cytosol]
   Genes: HBIDNICO_00906

107. Phosphatidate transport via ABC system (n-C18:0, periplasm) (__Ecoli_panGEMs__PA180abcpp)
   ATP(4-) [cytosol] + H2O [cytosol] + 1,2-dioctadecanoyl-sn-glycerol 3-phosphate [cytosol] → ADP(3-) [cytosol] + hydron [cytosol] + 1,2-dioctadecanoyl-sn-glycerol 3-phosphate [periplasm] + phosphate [cytosol]
   Genes: HBIDNICO_00906

108. Phosphatidylethanolamine transport via ABC system (n-C12:0, periplasm) (__Ecoli_panGEMs__PE120abcpp)
   ATP(4-) [cytosol] + H2O [cytosol] + Phosphatidylethanolamine (didodecanoyl, n-C12:0) [cytosol] → ADP(3-) [cytosol] + hydron [cytosol] + Phosphatidylethanolamine (didodecanoyl, n-C12:0) [periplasm] + phosphate [cytosol]
   Genes: HBIDNICO_00906

109. DsbA protein reoxidation reaction (aerobic) (__Ecoli_panGEMs__DSBAO1)
   Periplasmic protein disulfide isomerase I (reduced) [periplasm] + ubiquinone-8 [cytosol] → Periplasmic protein disulfide isomerase I (oxidized) [periplasm] + ubiquinol-8 [cytosol]
   Genes: HBIDNICO_01149 and HBIDNICO_03754

110. Thiol:disulfide reductase (DsbC) (__Ecoli_panGEMs__TDSR1)
   Protein disulfide isomerase II (oxidized) [periplasm] + Fused thiol:disulfide interchange protein (reduced) [cytosol] → Protein disulfide isomerase II (reduced) [periplasm] + Fused thiol:disulfide interchange protein (oxidized) [cytosol]
   Genes: HBIDNICO_02723 and HBIDNICO_04044

111. 2-Acyl-sn-glycero-3-phosphoethanolamine (n-C18:1) transporter via facilitated diffusion (periplasm) (__Ecoli_panGEMs__2AGPE181tipp)
   2-Acyl-sn-glycero-3-phosphoethanolamine (n-C18:1) [periplasm] → 2-Acyl-sn-glycero-3-phosphoethanolamine (n-C18:1) [cytosol]
   Genes: HBIDNICO_02676

112. 2-Acyl-sn-glycero-3-phosphatidate (n-C14:0) transporter via facilitated diffusion (periplasm) (__Ecoli_panGEMs__2AGPA140tipp)
   2-tetradecanoyl-sn-glycerol 3-phosphate [periplasm] → 2-tetradecanoyl-sn-glycerol 3-phosphate [cytosol]
   Genes: HBIDNICO_02676

113. 2-Acyl-sn-glycero-3-phosphatidate (n-C16:0) transporter via facilitated diffusion (periplasm) (__Ecoli_panGEMs__2AGPA160tipp)
   2-hexadecanoyl-sn-glycerol 3-phosphate [periplasm] → 2-hexadecanoyl-sn-glycerol 3-phosphate [cytosol]
   Genes: HBIDNICO_02676

114. 2-Acyl-sn-glycero-3-phosphatidate (n-C18:0) transporter via facilitated diffusion (periplasm) (__Ecoli_panGEMs__2AGPA180tipp)
   2-octadecanoyl-sn-glycerol 3-phosphate [periplasm] → 2-octadecanoyl-sn-glycerol 3-phosphate [cytosol]
   Genes: HBIDNICO_02676

115. 2-Acyl-sn-glycero-3-phosphatidate (n-C14:1) transporter via facilitated diffusion (periplasm) (__Ecoli_panGEMs__2AGPA141tipp)
   2-tetradec-7-enoyl-sn-glycerol 3-phosphate [periplasm] → 2-tetradec-7-enoyl-sn-glycerol 3-phosphate [cytosol]
   Genes: HBIDNICO_02676

116. Phosphatidylethanolamine transport via ABC system (n-C18:1, periplasm) (__Ecoli_panGEMs__PE181abcpp)
   ATP(4-) [cytosol] + H2O [cytosol] + Phosphatidylethanolamine (dioctadec-11-enoyl, n-C18:1) [cytosol] → ADP(3-) [cytosol] + hydron [cytosol] + Phosphatidylethanolamine (dioctadec-11-enoyl, n-C18:1) [periplasm] + phosphate [cytosol]
   Genes: HBIDNICO_00906

117. Thiol:disulfide reductase (DsbG) (__Ecoli_panGEMs__TDSR2)
   Fused thiol:disulfide interchange protein (reduced) [cytosol] + Periplasmic disulfide isomerase/thiol-disulphide oxidase (oxidized) [periplasm] → Fused thiol:disulfide interchange protein (oxidized) [cytosol] + Periplasmic disulfide isomerase/thiol-disulphide oxidase (reduced) [periplasm]
   Genes: HBIDNICO_00565 and HBIDNICO_04044

118. Arabinose modified core oligosaccharide lipid A transport via ABC system (periplasm to extracellular) (__Ecoli_panGEMs__ACOLIPAabctex)
   4-Amino-4-deoxy-L-arabinose modified core oligosaccharide lipid A [periplasm] + ATP(4-) [cytosol] + H2O [cytosol] → 4-Amino-4-deoxy-L-arabinose modified core oligosaccharide lipid A [extracellular space] + ADP(3-) [cytosol] + hydron [cytosol] + phosphate [cytosol]
   Genes: HBIDNICO_04167 and HBIDNICO_04166 and HBIDNICO_03049 and HBIDNICO_03051 and HBIDNICO_03050 and HBIDNICO_00056 and HBIDNICO_00603

119. Enterobacterial common antigen (x4) core oligosaccharide lipid A transport via ABC system (periplasm to extracellular) (__Ecoli_panGEMs__ECA4COLIPAabctex)
   ATP(4-) [cytosol] + (enterobacterial common antigen)x4 core oligosaccharide lipid A [periplasm] + H2O [cytosol] → ADP(3-) [cytosol] + (enterobacterial common antigen)x4 core oligosaccharide lipid A [extracellular space] + hydron [cytosol] + phosphate [cytosol]
   Genes: HBIDNICO_04167 and HBIDNICO_04166 and HBIDNICO_03049 and HBIDNICO_03051 and HBIDNICO_03050 and HBIDNICO_00056 and HBIDNICO_00603

120. Core oligosaccharide lipid A diphosphate transport via ABC system (periplasm to extracellular) (__Ecoli_panGEMs__COLIPAPabctex)
   ATP(4-) [cytosol] + Core oligosaccharide lipid A diphosphate [periplasm] + H2O [cytosol] → ADP(3-) [cytosol] + Core oligosaccharide lipid A diphosphate [extracellular space] + hydron [cytosol] + phosphate [cytosol]
   Genes: HBIDNICO_04167 and HBIDNICO_04166 and HBIDNICO_03049 and HBIDNICO_03051 and HBIDNICO_03050 and HBIDNICO_00056 and HBIDNICO_00603

121. 23dhbsz3 Fe III transport via ABC system periplasm (__Ecoli_panGEMs__DHBSZ3FEabcpp)
   ATP(4-) [cytosol] + 2-3-dihydroxybenzoylserine trimer-Fe-III [periplasm] + H2O [cytosol] → ADP(3-) [cytosol] + 2-3-dihydroxybenzoylserine trimer-Fe-III [cytosol] + hydron [cytosol] + phosphate [cytosol]
   Genes: HBIDNICO_00546 and HBIDNICO_00547 and HBIDNICO_00548 and HBIDNICO_00550

122. FAD transporter, periplasm (__Ecoli_panGEMs__FADt)
   FAD [cytosol] → FAD [periplasm]
   Genes: HBIDNICO_01885

123. Transport of poly-?-1,6-N-acetyl-D-glucosamine (poly-?-1,6-N-acetyl-D-glucosamine synthase) (__Ecoli_panGEMs__PUACGAMtr)
   Poly-?-1,6-N-acetyl-D-glucosamine [cytosol] → Poly-?-1,6-N-acetyl-D-glucosamine [periplasm]
   Genes: HBIDNICO_01012 and HBIDNICO_01013

124. FAD transport, outer membrane (__Ecoli_panGEMs__FADtex)
   FAD [periplasm] ⇌ FAD [extracellular space]
   Genes: HBIDNICO_00244 or HBIDNICO_02106 or HBIDNICO_01343 or HBIDNICO_00921

125. 1-O-methyl-Beta-D-glucuronate via diffusion (extracellular) (__Ecoli_panGEMs__METGLCURtex)
   1-O-methyl-Beta-D-glucuronate [extracellular space] ⇌ 1-O-methyl-Beta-D-glucuronate [periplasm]
   Genes: HBIDNICO_01343 or HBIDNICO_00244 or HBIDNICO_02106 or HBIDNICO_00921

126. FMN transporter, periplasm (__Ecoli_panGEMs__FMNt)
   FMN [cytosol] → FMN [periplasm]
   Genes: HBIDNICO_01885

127. FMN transport, outer membrane (__Ecoli_panGEMs__FMNtex)
   FMN [periplasm] ⇌ FMN [extracellular space]
   Genes: HBIDNICO_00921 or HBIDNICO_00244 or HBIDNICO_02106 or HBIDNICO_01343

128. manganese transport in via permease (no H+) (MN2tpp:2)
   manganese(2+) [cytosol] → manganese(2+) [periplasm]
   Genes: HBIDNICO_01772

129. O16 antigen (x4) core oligosaccharide lipid A transport via ABC system (periplasm to extracellular) (__Ecoli_panGEMs__O16A4COLIPAabctex)
   ATP(4-) [cytosol] + H2O [cytosol] + (O16 antigen)x4 core oligosaccharide lipid A [periplasm] → ADP(3-) [cytosol] + hydron [cytosol] + (O16 antigen)x4 core oligosaccharide lipid A [extracellular space] + phosphate [cytosol]
   Genes: HBIDNICO_04167 and HBIDNICO_04166 and HBIDNICO_03049 and HBIDNICO_03051 and HBIDNICO_03050 and HBIDNICO_00056 and HBIDNICO_00603

130. Phosphoethanolamine lipid A transport via ABC system (periplasm to extracellular) (__Ecoli_panGEMs__ENLIPAabctex)
   ATP(4-) [cytosol] + Phosphoethanolamine KDO(2)-lipid (A) [periplasm] + H2O [cytosol] → ADP(3-) [cytosol] + Phosphoethanolamine KDO(2)-lipid (A) [extracellular space] + hydron [cytosol] + phosphate [cytosol]
   Genes: HBIDNICO_04167 and HBIDNICO_04166 and HBIDNICO_03049 and HBIDNICO_03051 and HBIDNICO_03050 and HBIDNICO_00056 and HBIDNICO_00603

131. O16 antigen (flippase, cytoplasm to periplasm) (__Ecoli_panGEMs__O16AUNDtpp)
   O16 antigen undecaprenyl diphosphate [cytosol] → O16 antigen undecaprenyl diphosphate [periplasm]
   Genes: GAP

132. Phosphoethanolamine lipid IVa transport via vector periplasm to extracellular (__Ecoli_panGEMs__ENLIPIDAt2ex)
   1' Phosphoethanolamin lipidIVa [periplasm] → Periplasmic lipid A binding protein [periplasm] + 1' Phosphoethanolamin lipidIVa [extracellular space]
   Genes: HBIDNICO_01362